Nostoc-punctiforme (paromita98/RECONSTRUCTION-OF-GENOME-SCALE-METABOLIC-MODEL): odd iso-branched-chain fatty acid biosynthesis
Organism: Nostoc punctiforme
71 reactions and 13 genes.

- 2-Oxoglutarate + L-Leucine <-> L-Glutamate + 4MOP in the cytosol. L-Leucine:2-oxoglutarate aminotransferase (EC 2.6.1.42), no gene assigned.
- 2-Oxoglutarate + L-Valine <-> L-Glutamate + 3-Methyl-2-oxobutanoate in the cytosol. L-Valine:2-oxoglutarate aminotransferase (EC 2.6.1.42), no gene assigned.
- 2-Oxoglutarate + L-Isoleucine <-> L-Glutamate + 3MOP in the cytosol. L-Isoleucine:2-oxoglutarate aminotransferase (EC 2.6.1.42), no gene assigned.
- NAD + CoA + 3MOP -> CO2 + NADH + 2-Methylbutyryl-CoA in the cytosol. (S)-3-methyl-2-oxopentanoate:NAD+ 2-oxidoreductase (CoA-methylbutanoylating) (EC 1.2.1.25), encoded by NC_010628_1_4861945_4862910.
- NAD + CoA + 3-Methyl-2-oxobutanoate -> CO2 + NADH + Isobutyryl-CoA in the cytosol. 3-methyl-2-oxobutanoate:NAD+ oxidoreductase (CoA-mehtylpropanoylating) (EC 1.2.1.25), encoded by NC_010628_1_4861945_4862910.
- NAD + CoA + 4MOP -> CO2 + NADH + Isovaleryl-CoA in the cytosol. 4-methyl-2-oxopentanoate:NAD+ oxidoreductase (CoA-mehtylpropanoylating) (EC 1.2.1.25), encoded by NC_010628_1_4861945_4862910.
- H+ + NADH + (2E)-Dodecenoyl-[acp] -> NAD + Dodecanoyl-ACP in the cytosol. Dodecanoyl-[acyl-carrier protein]:malonyl-CoA C-acyltransferase(decarboxylating, oxoacyl- and enoyl-reducing) (EC 2.3.1.86), encoded by NC_010628_1_2510879_2509419 or NC_010628_1_6814523_6813759 or NC_010628_1_7824676_7826193.
- H+ + Dodecanoyl-ACP + Malonyl-acyl-carrierprotein- -> CO2 + 3-oxotetradecanoyl-acp + ACP in the cytosol. dodecanoyl-[acyl-carrier-protein]:malonyl-[acyl-carrier-protein] C-acyltransferase (decarboxylating) (EC 2.3.1.179, 2.3.1.41), encoded by NC_010628_1_144426_145388 or NC_010628_1_2510879_2509419 or NC_010628_1_2513882_2512920 or NC_010628_1_2515293_2514070 or NC_010628_1_4586763_4587887 or NC_010628_1_5668070_5666844 or NC_010628_1_7824676_7826193.
- NADP + HMA <-> H+ + NADPH + 3-oxotetradecanoyl-acp in the cytosol. (3R)-3-Hydroxytetradecanoyl-[acyl-carrier-protein]:NADP+ oxidoreductase (EC 2.3.1.86), encoded by NC_010628_1_2510879_2509419 or NC_010628_1_2895651_2896391 or NC_010628_1_7824676_7826193.
- H2O + Dodecanoyl-ACP -> H+ + ACP + ddca in the cytosol. Dodecanoyl-[acyl-carrier-protein] hydrolase (EC 3.1.2.21), encoded by NC_010628_1_1769438_1766838 or NC_010628_1_612403_610106.
- (R)-3-Hydroxybutanoyl-[acyl-carrier protein] -> H2O + But-2-enoyl-[acyl-carrier protein] in the cytosol. (3R)-3-Hydroxybutanoyl-[acyl-carrier-protein] hydro-lyase (EC 4.2.1.59, 4.2.1.58, 4.2.1.60, 4.2.1.61), no gene assigned.
- H+ + NADH + But-2-enoyl-[acyl-carrier protein] -> NAD + Butyryl-ACP in the cytosol. Butyryl-[acyl-carrier protein]:malonyl-CoA C-acyltransferase(decarboxylating, oxoacyl- and enoyl-reducing) (EC 2.3.1.86), encoded by NC_010628_1_2510879_2509419 or NC_010628_1_6814523_6813759 or NC_010628_1_7824676_7826193.
- H+ + Butyryl-ACP + Malonyl-acyl-carrierprotein- -> CO2 + 3-Oxohexanoyl-[acp] + ACP in the cytosol. butyryl-[acyl-carrier protein]:malonyl-[acyl-carrier-protein] C-acyltransferase (decarboxylating) (EC 2.3.1.179, 2.3.1.41), encoded by NC_010628_1_144426_145388 or NC_010628_1_2510879_2509419 or NC_010628_1_2513882_2512920 or NC_010628_1_2515293_2514070 or NC_010628_1_4586763_4587887 or NC_010628_1_5668070_5666844 or NC_010628_1_7824676_7826193.
- NADP + D-3-Hydroxyhexanoyl-[acp] <-> H+ + NADPH + 3-Oxohexanoyl-[acp] in the cytosol. (3R)-3-Hydroxyhexanoyl-[acyl-carrier-protein]:NADP+ oxidoreductase (EC 2.3.1.86), encoded by NC_010628_1_2510879_2509419 or NC_010628_1_2895651_2896391 or NC_010628_1_7824676_7826193.
- H+ + NADPH + But-2-enoyl-[acyl-carrier protein] -> NADP + Butyryl-ACP in the cytosol. Butyryl-[acyl-carrier protein]:malonyl-CoA C-acyltransferase(decarboxylating, oxoacyl- and enoyl-reducing and thioester-hydrolysing) (EC 1.3.1.39, 1.3.1.10), encoded by NC_010628_1_6814532_6813771.
- (R)-3-Hydroxyacyl-[acyl-carrier protein] <-> H2O + But-2-enoyl-[acyl-carrier protein] in the cytosol. 3-hydroxyacyl-[acyl-carrier-protein] dehydratase (n-C4:0) (EC 4.2.1.59, 4.2.1.58, 4.2.1.60, 4.2.1.61), no gene assigned.
- D-3-Hydroxyhexanoyl-[acp] <-> H2O + (2E)-Hexenoyl-[acp] in the cytosol. (3R)-3-Hydroxybutanoyl-[acyl-carrier-protein] hydro-lyase (EC 2.3.1.86), encoded by NC_010628_1_2510879_2509419 or NC_010628_1_7824676_7826193.
- H+ + NADH + (2E)-Hexenoyl-[acp] -> NAD + Hexanoyl-ACP in the cytosol. Hexanoyl-[acyl-carrier protein]:malonyl-CoA C-acyltransferase(decarboxylating, oxoacyl- and enoyl-reducing) (EC 2.3.1.86), encoded by NC_010628_1_2510879_2509419 or NC_010628_1_6814523_6813759 or NC_010628_1_7824676_7826193.
- H+ + Hexanoyl-ACP + Malonyl-acyl-carrierprotein- -> CO2 + 3-oxooctanoyl-acp + ACP in the cytosol. hexanoyl-[acyl-carrier protein]:malonyl-[acyl-carrier-protein] C-acyltransferase (decarboxylating) (EC 2.3.1.179, 2.3.1.41), encoded by NC_010628_1_144426_145388 or NC_010628_1_2510879_2509419 or NC_010628_1_2513882_2512920 or NC_010628_1_2515293_2514070 or NC_010628_1_4586763_4587887 or NC_010628_1_5668070_5666844 or NC_010628_1_7824676_7826193.
- NADP + (R)-3-Hydroxyoctanoyl-[acyl-carrier protein] <-> H+ + NADPH + 3-oxooctanoyl-acp in the cytosol. (3R)-3-Hydroxyoctanoyl-[acyl-carrier-protein]:NADP+ oxidoreductase (EC 2.3.1.86), encoded by NC_010628_1_2510879_2509419 or NC_010628_1_2895651_2896391 or NC_010628_1_7824676_7826193.
- H+ + NADPH + (2E)-Hexenoyl-[acp] -> NADP + Hexanoyl-ACP in the cytosol. Hexanoyl-[acyl-carrier protein]:oxoacyl- and enoyl-reducing and thioester-hydrolysing) (EC 2.3.1.86, 2.3.1.85), encoded by NC_010628_1_2510879_2509419 or NC_010628_1_6814532_6813771 or NC_010628_1_7824676_7826193.
- R-3-hydroxypalmitoyl-acyl-carrierprotein- <-> H2O + (2E)-Hexadecenoyl-[acp] in the cytosol. (3R)-3-Hydroxypalmitoyl-[acyl-carrier-protein] hydro-lyase (EC 2.3.1.86), encoded by NC_010628_1_2510879_2509419 or NC_010628_1_7824676_7826193.
- H+ + NADH + (2E)-Hexadecenoyl-[acp] -> NAD + hexadecanoyl-acp in the cytosol. Hexadecanoyl-[acyl-carrier protein]:malonyl-CoA C-acyltransferase(decarboxylating, oxoacyl- and enoyl-reducing) (EC 2.3.1.86), encoded by NC_010628_1_2510879_2509419 or NC_010628_1_6814523_6813759 or NC_010628_1_7824676_7826193.
- H+ + NADPH + (2E)-Hexadecenoyl-[acp] -> NADP + hexadecanoyl-acp in the cytosol. Hexadecanoyl-[acyl-carrier protein:malonyl-CoA C-acyltransferase(decarboxylating, oxoacyl- and enoyl-reducing and thioester-hydrolysing) (EC 2.3.1.86, 2.3.1.85), encoded by NC_010628_1_2510879_2509419 or NC_010628_1_6814532_6813771 or NC_010628_1_7824676_7826193.
- H+ + NADH + (2E)-Hexadecenoyl-[acp] -> NAD + Palmitoyl-ACP in the cytosol. trans hexadecenoyl-[acp] reductase (EC 1.3.1.9), encoded by NC_010628_1_6814523_6813759.
- H+ + NADPH + (2E)-Hexadecenoyl-[acp] <-> NADP + Palmitoyl-ACP in the cytosol. trans hexadecenoyl-[acp] reductase (NADPH, B-specific) (EC 1.3.1.39, 1.3.1.10), encoded by NC_010628_1_6814532_6813771.
- (R)-3-Hydroxyoctanoyl-[acyl-carrier protein] -> H2O + (2E)-Octenoyl-[acp] in the cytosol. (3R)-3-Hydroxybutanoyl-[acyl-carrier-protein] hydro-lyase (EC 2.3.1.86), encoded by NC_010628_1_2510879_2509419 or NC_010628_1_7824676_7826193.
- H+ + NADH + (2E)-Octenoyl-[acp] -> NAD + Octanoyl-ACP in the cytosol. Octanoyl-[acyl-carrier protein]:malonyl-CoA C-acyltransferase(decarboxylating, oxoacyl- and enoyl-reducing) (EC 2.3.1.86), encoded by NC_010628_1_2510879_2509419 or NC_010628_1_6814523_6813759 or NC_010628_1_7824676_7826193.
- H+ + Octanoyl-ACP + Malonyl-acyl-carrierprotein- -> CO2 + 3-oxodecanoyl-acp + ACP in the cytosol. Octanoyl-[acyl-carrier protein]:malonyl-[acyl-carrier-protein] C-acyltransferase (decarboxylating) (EC 2.3.1.179, 2.3.1.41), encoded by NC_010628_1_144426_145388 or NC_010628_1_2510879_2509419 or NC_010628_1_2513882_2512920 or NC_010628_1_2515293_2514070 or NC_010628_1_4586763_4587887 or NC_010628_1_5668070_5666844 or NC_010628_1_7824676_7826193.
- H+ + NADPH + 3-oxodecanoyl-acp -> NADP + (R)-3-Hydroxydecanoyl-[acyl-carrier protein] in the cytosol. (3R)-3-Hydroxydecanoyl-[acyl-carrier-protein]:NADP+ oxidoreductase (EC 2.3.1.86), encoded by NC_010628_1_2510879_2509419 or NC_010628_1_2895651_2896391 or NC_010628_1_7824676_7826193.
- (R)-3-Hydroxydecanoyl-[acyl-carrier protein] <-> H2O + (2E)-Decenoyl-[acp] in the cytosol. (3R)-3-Hydroxybutanoyl-[acyl-carrier-protein] hydro-lyase (EC 2.3.1.86), encoded by NC_010628_1_2510879_2509419 or NC_010628_1_7824676_7826193.
- H+ + NADH + (2E)-Decenoyl-[acp] -> NAD + Decanoyl-ACP in the cytosol. Decanoyl-[acyl-carrier protein]:malonyl-CoA C-acyltransferase(decarboxylating, oxoacyl- and enoyl-reducing) (EC 2.3.1.86), encoded by NC_010628_1_2510879_2509419 or NC_010628_1_6814523_6813759 or NC_010628_1_7824676_7826193.
- H+ + Decanoyl-ACP + Malonyl-acyl-carrierprotein- -> CO2 + 3-oxododecanoyl-acp + ACP in the cytosol. Decanoyl-[acyl-carrier protein]:malonyl-[acyl-carrier-protein] C-acyltransferase (decarboxylating) (EC 2.3.1.179, 2.3.1.41), encoded by NC_010628_1_144426_145388 or NC_010628_1_2510879_2509419 or NC_010628_1_2513882_2512920 or NC_010628_1_2515293_2514070 or NC_010628_1_4586763_4587887 or NC_010628_1_5668070_5666844 or NC_010628_1_7824676_7826193.
- NADP + D-3-Hydroxydodecanoyl-[acp] <-> H+ + NADPH + 3-oxododecanoyl-acp in the cytosol. (3R)-3-Hydroxydodecanoyl-[acyl-carrier-protein]:NADP+ oxidoreductase (EC 2.3.1.86), encoded by NC_010628_1_2510879_2509419 or NC_010628_1_2895651_2896391 or NC_010628_1_7824676_7826193.
- H2O + Decanoyl-ACP -> H+ + ACP + Decanoate in the cytosol. fatty-acyl-ACP hydrolase (EC 3.1.2.14), no gene assigned.
- H+ + NADPH + (2E)-Decenoyl-[acp] -> NADP + Decanoyl-ACP in the cytosol. Decanoyl-[acyl-carrier protein]:malonyl-CoA C-acyltransferase(decarboxylating, oxoacyl- and enoyl-reducing and thioester-hydrolysing) (EC 2.3.1.86, 2.3.1.85), encoded by NC_010628_1_2510879_2509419 or NC_010628_1_6814532_6813771 or NC_010628_1_7824676_7826193.
- H2O + Octanoyl-ACP -> H+ + ACP + octanoate in the cytosol. fatty-acyl-ACP hydrolase (EC 3.1.2.14), no gene assigned.
- H+ + NADPH + (2E)-Octenoyl-[acp] -> NADP + Octanoyl-ACP in the cytosol. Octanoyl-[acyl-carrier protein]:malonyl-CoA C-acyltransferase(decarboxylating, oxoacyl- and enoyl-reducing and thioester-hydrolysing) (EC 2.3.1.86, 2.3.1.85), encoded by NC_010628_1_2510879_2509419 or NC_010628_1_6814532_6813771 or NC_010628_1_7824676_7826193.
- HMA <-> H2O + (2E)-Tetradecenoyl-[acp] in the cytosol. (3R)-3-Hydroxypalmitoyl-[acyl-carrier-protein] hydro-lyase (EC 2.3.1.86), encoded by NC_010628_1_2510879_2509419 or NC_010628_1_7824676_7826193.
- H+ + NADH + (2E)-Tetradecenoyl-[acp] -> NAD + Myristoyl-ACP in the cytosol. Tetradecanoyl-[acyl-carrier protein]:malonyl-CoA C-acyltransferase(decarboxylating, oxoacyl- and enoyl-reducing) (EC 2.3.1.86), encoded by NC_010628_1_2510879_2509419 or NC_010628_1_6814523_6813759 or NC_010628_1_7824676_7826193.
- H+ + Myristoyl-ACP + Malonyl-acyl-carrierprotein- -> CO2 + 3-oxohexadecanoyl-acp + ACP in the cytosol. Tetradecanoyl-[acyl-carrier protein]:malonyl-[acyl-carrier-protein] C-acyltransferase (decarboxylating) (EC 2.3.1.179, 2.3.1.41), encoded by NC_010628_1_144426_145388 or NC_010628_1_2510879_2509419 or NC_010628_1_2513882_2512920 or NC_010628_1_2515293_2514070 or NC_010628_1_4586763_4587887 or NC_010628_1_5668070_5666844 or NC_010628_1_7824676_7826193.
- NADP + R-3-hydroxypalmitoyl-acyl-carrierprotein- <-> H+ + NADPH + 3-oxohexadecanoyl-acp in the cytosol. (3R)-3-Hydroxypalmitoyl-[acyl-carrier-protein]:NADP+ oxidoreductase (EC 2.3.1.86), encoded by NC_010628_1_2510879_2509419 or NC_010628_1_2895651_2896391 or NC_010628_1_7824676_7826193.
- H2O + Myristoyl-ACP -> H+ + ACP + Myristic acid in the cytosol. fatty-acyl-ACP hydrolase (EC 3.1.2.14), no gene assigned.
- H+ + NADPH + (2E)-Tetradecenoyl-[acp] -> NADP + Myristoyl-ACP in the cytosol. Tetradecanoyl-[acyl-carrier protein]:malonyl-CoA C-acyltransferase(decarboxylating, oxoacyl- and enoyl-reducing and thioester-hydrolysing) (EC 2.3.1.86, 2.3.1.85), encoded by NC_010628_1_2510879_2509419 or NC_010628_1_6814532_6813771 or NC_010628_1_7824676_7826193.
- NADP + (R)-3-Hydroxybutanoyl-[acyl-carrier protein] <-> H+ + NADPH + Acetoacetyl-ACP in the cytosol. (3R)-3-Hydroxybutanoyl-[acyl-carrier protein]:NADP+ oxidoreductase (EC 2.3.1.86), encoded by NC_010628_1_2510879_2509419 or NC_010628_1_2895651_2896391 or NC_010628_1_7824676_7826193.
- H+ + Malonyl-acyl-carrierprotein- + Acetyl-ACP -> CO2 + Acetoacetyl-ACP + ACP in the cytosol. Acyl-[acyl-carrier-protein]:malonyl-[acyl-carrier-protein] C-acyltransferase (decarboxylating) (EC 2.3.1.179, 2.3.1.41), encoded by NC_010628_1_144426_145388 or NC_010628_1_2510879_2509419 or NC_010628_1_2513882_2512920 or NC_010628_1_2515293_2514070 or NC_010628_1_4586763_4587887 or NC_010628_1_5668070_5666844 or NC_010628_1_7824676_7826193.
- H+ + NADPH + (2E)-Dodecenoyl-[acp] -> NADP + Dodecanoyl-ACP in the cytosol. Dodecanoyl-[acyl-carrier protein]: malonyl-CoA C-acyltransferase(decarboxylating, oxoacyl- and enoyl-reducing and thioester-hydrolysing) (EC 2.3.1.86, 2.3.1.85), encoded by NC_010628_1_2510879_2509419 or NC_010628_1_6814532_6813771 or NC_010628_1_7824676_7826193.
- H+ + NADH + trans-2,3-Dehydroacyl-[acyl-carrier protein] -> NAD + Acyl-[acyl-carrier protein] in the cytosol. acyl-[acyl-carrier-protein]:NAD+ oxidoreductase (EC 1.3.1.9), encoded by NC_010628_1_6814523_6813759.
- H+ + NADPH + trans-2,3-Dehydroacyl-[acyl-carrier protein] -> NADP + Acyl-[acyl-carrier protein] in the cytosol. Acyl-[acyl-carrier protein]:NADP+ oxidoreductase (A-specific) (EC 1.3.1.39, 1.3.1.10), encoded by NC_010628_1_6814532_6813771.
- R-3-hydroxypalmitoyl-acyl-carrierprotein- <-> H2O + 2-Hexadecenoyl-[acyl-carrier protein] in the cytosol. (3R)-3-Hydroxypalmitoyl-[acyl-carrier protein] hydro-lyase (EC 4.2.1.59, 4.2.1.58, 4.2.1.60, 4.2.1.61), no gene assigned.
- H+ + NADH + (2E)-Octadecenoyl-[acp] -> NAD + Stearoyl-[acyl-carrier protein] in the cytosol. rxn07579 (EC 1.3.1.9), encoded by NC_010628_1_6814523_6813759.
- H2O + Stearoyl-[acyl-carrier protein] -> H+ + ACP + ocdca in the cytosol. RXN-9548 (EC 3.1.2.14), no gene assigned.
- H+ + NADPH + 3-oxo-cis-dodec-5-enoyl-[acyl-carrier protein] <-> NADP + (R)-3-hydroxy-cis-dodec-5-enoyl-[acyl-carrier protein] in the cytosol. 3-oxoacyl-[acyl-carrier-protein] reductase (n-C12:1) (EC 1.1.1.100), encoded by NC_010628_1_2895651_2896391.
- (R)-3-hydroxy-cis-dodec-5-enoyl-[acyl-carrier protein] -> H2O + trans-3-cis-5-dodecenoyl-[acyl-carrier protein] in the cytosol. 3-hydroxyacyl-[acyl-carrier-protein] dehydratase (n-C12:1) (EC 4.2.1.59, 4.2.1.58, 4.2.1.60, 4.2.1.61), no gene assigned.
- H+ + NADH + trans-3-cis-5-dodecenoyl-[acyl-carrier protein] <-> NAD + cis-dodec-5-enoyl-[acyl-carrier protein] in the cytosol. enoyl-[acyl-carrier-protein] reductase (NADH) (n-C12:1) (EC 1.3.1.9), encoded by NC_010628_1_6814523_6813759.
- H+ + NADPH + trans-3-cis-5-dodecenoyl-[acyl-carrier protein] <-> NADP + cis-dodec-5-enoyl-[acyl-carrier protein] in the cytosol. enoyl-[acyl-carrier-protein] reductase (NADPH) (n-C12:1) (EC 1.3.1.39, 1.3.1.10), encoded by NC_010628_1_6814532_6813771.
- H+ + NADPH + 3-oxo-cis-myristol-7-eoyl-[acyl-carrier protein] <-> NADP + (R)-3-hydroxy-cis-myristol-7-eoyl-[acyl-carrier protein] in the cytosol. 3-oxoacyl-[acyl-carrier-protein] reductase (n-C14:1) (EC 1.1.1.100), encoded by NC_010628_1_2895651_2896391.
- (R)-3-hydroxy-cis-myristol-7-eoyl-[acyl-carrier protein] -> H2O + trans-3-cis-7-myristoleoyl-[acyl-carrier protein] in the cytosol. 3-hydroxyacyl-[acyl-carrier-protein] dehydratase (n-C14:1) (EC 4.2.1.59, 4.2.1.58, 4.2.1.60, 4.2.1.61), no gene assigned.
- H+ + NADH + trans-3-cis-7-myristoleoyl-[acyl-carrier protein] <-> NAD + Tetradecenoyl-ACP in the cytosol. enoyl-[acyl-carrier-protein] reductase (NADH) (n-C14:1) (EC 1.3.1.9), encoded by NC_010628_1_6814523_6813759.
- H+ + NADPH + trans-3-cis-7-myristoleoyl-[acyl-carrier protein] <-> NADP + Tetradecenoyl-ACP in the cytosol. enoyl-[acyl-carrier-protein] reductase (NADPH) (n-C14:1) (EC 1.3.1.39, 1.3.1.10), encoded by NC_010628_1_6814532_6813771.
- H+ + NADPH + 3-oxo-cis-palm-9-eoyl-[acyl-carrier protein] <-> NADP + (R)-3-hydroxy-cis-palm-9-eoyl-[acyl-carrier protein] in the cytosol. 3-oxoacyl-[acyl-carrier-protein] reductase (n-C16:1) (EC 1.1.1.100), encoded by NC_010628_1_2895651_2896391.
- (R)-3-hydroxy-cis-palm-9-eoyl-[acyl-carrier protein] -> H2O + trans-3-cis-9-palmitoleoyl-[acyl-carrier protein] in the cytosol. 3-hydroxyacyl-[acyl-carrier-protein] dehydratase (n-C16:1) (EC 4.2.1.59, 4.2.1.58, 4.2.1.60, 4.2.1.61), no gene assigned.
- H+ + NADH + trans-3-cis-9-palmitoleoyl-[acyl-carrier protein] <-> NAD + Hexadecenoyl-ACP in the cytosol. enoyl-[acyl-carrier-protein] reductase (NADH) (n-C16:1) (EC 1.3.1.9), encoded by NC_010628_1_6814523_6813759.
- H+ + NADPH + trans-3-cis-9-palmitoleoyl-[acyl-carrier protein] <-> NADP + Hexadecenoyl-ACP in the cytosol. enoyl-[acyl-carrier-protein] reductase (NADPH) (n-C16:1) (EC 1.3.1.39, 1.3.1.10), encoded by NC_010628_1_6814532_6813771.
- H+ + NADPH + 3-Oxooctadecanoyl-[acyl-carrier protein] <-> NADP + R-3-Hydroxyoctadecanoyl-acyl-carrierprotein- in the cytosol. 3-oxoacyl-[acyl-carrier-protein] reductase (n-C18:0) (EC 1.1.1.100), encoded by NC_010628_1_2895651_2896391.
- R-3-Hydroxyoctadecanoyl-acyl-carrierprotein- -> H2O + trans-octadec-2-enoyl-[acyl-carrier protein] in the cytosol. 3-hydroxyacyl-[acyl-carrier-protein] dehydratase (n-C18:0) (EC 4.2.1.59, 4.2.1.58, 4.2.1.60, 4.2.1.61), no gene assigned.
- H+ + NADPH + 3-oxo-cis-vacc-11-enoyl-[acyl-carrier protein] <-> NADP + (R)-3-hydroxy-cis-vacc-11-enoyl-[acyl-carrier protein] in the cytosol. 3-oxoacyl-[acyl-carrier-protein] reductase (n-C18:1) (EC 1.1.1.100), encoded by NC_010628_1_2895651_2896391.
- (R)-3-hydroxy-cis-vacc-11-enoyl-[acyl-carrier protein] -> H2O + trans-3-cis-11-vacceoyl-[acyl-carrier protein] in the cytosol. 3-hydroxyacyl-[acyl-carrier-protein] dehydratase (n-C18:1) (EC 4.2.1.59, 4.2.1.58, 4.2.1.60, 4.2.1.61), no gene assigned.
- H+ + NADH + trans-3-cis-11-vacceoyl-[acyl-carrier protein] <-> NAD + Octadecenoyl-ACP in the cytosol. enoyl-[acyl-carrier-protein] reductase (NADH) (n-C18:1) (EC 1.3.1.9), encoded by NC_010628_1_6814523_6813759.
- H+ + NADPH + trans-3-cis-11-vacceoyl-[acyl-carrier protein] <-> NADP + Octadecenoyl-ACP in the cytosol. enoyl-[acyl-carrier-protein] reductase (NADPH) (n-C18:1) (EC 1.3.1.39, 1.3.1.10), encoded by NC_010628_1_6814532_6813771.
- H2O + Octadecanoyl-ACP -> H+ + ACP + ocdca in the cytosol. fatty-acyl-ACP hydrolase (EC 3.1.2.14), no gene assigned.